EMBL GEMs Ruminococcus flavefaciens MC2020: Lipopolysaccharide Biosynthesis / Recycling
Organism: Ruminococcus flavefaciens MC2020
14 reactions and 1 gene.
The model file names no subsystems; reactions are grouped by the subsystem or pathway that their identifiers have in BiGG, VMH, KEGG or MetaCyc, so a group may be only a fragment of its pathway.

reaction | equation | compartment | EC | gene rule | PMID
3-deoxy -D-manno-octulosonic -acid 8-phosphate synthase | D-Arabinose 5-phosphate + H2O + Phosphoenolpyruvate -> 3-Deoxy-D-manno-octulosonate 8-phosphate + Phosphate | cytosol | 2.5.1.55 | - | -
3-deoxy-manno-octulosonate-8-phosphatase | H2O + 3-Deoxy-D-manno-octulosonate 8-phosphate -> 3-Deoxy-D-manno-2-octulosonate + Phosphate | cytosol | 3.1.3.45 | - | -
UDP-N-acetylglucosamine acyltransferase | (R)-3-Hydroxytetradecanoyl-[acyl-carrier protein] + UDP-N-acetyl-D-glucosamine <-> Acyl carrier protein + UDP-3-O-(3-hydroxytetradecanoyl)-N-acetylglucosamine | cytosol | 2.3.1.129 | - | -
UDP-3-O-acetylglucosamine deacetylase | H2O + UDP-3-O-(3-hydroxytetradecanoyl)-N-acetylglucosamine -> Acetate + UDP-3-O-(3-hydroxytetradecanoyl)-D-glucosamine | cytosol | 3.5.1.108 | - | -
UDP-3-O-(3-hydroxymyristoyl)glucosamine acyltransferase | (R)-3-Hydroxytetradecanoyl-[acyl-carrier protein] + UDP-3-O-(3-hydroxytetradecanoyl)-D-glucosamine -> Acyl carrier protein + H+ + UDP-2,3-bis(3-hydroxytetradecanoyl)glucosamine | cytosol | 2.3.1.191 | - | -
Lipid A disaccaride synthase | 2,3-Bis(3-hydroxytetradecanoyl)-beta-D-glucosaminyl 1-phosphate + UDP-2,3-bis(3-hydroxytetradecanoyl)glucosamine -> H+ + Lipid A Disaccharide + UDP | cytosol | 2.4.1.182 | - | -
Tetraacyldisaccharide 4'kinase | ATP + Lipid A Disaccharide -> ADP + H+ + 2,3,2'3'-Tetrakis(beta-hydroxymyristoyl)-D-glucosaminyl-1,6-beta-D-glucosamine 1,4'-bisphosphate | cytosol | 2.7.1.130 | - | -
3-deoxy-D-manno-octulosonic acid transferase | CMP-3-deoxy-D-manno-octulosonate + 2,3,2'3'-Tetrakis(beta-hydroxymyristoyl)-D-glucosaminyl-1,6-beta-D-glucosamine 1,4'-bisphosphate -> CMP + H+ + KDO-lipid IV(A) | cytosol | 2.4.99.12 | - | -
3-deoxy-D-manno-octulosonic acid transferase | CMP-3-deoxy-D-manno-octulosonate + KDO-lipid IV(A) -> CMP + H+ + KDO(2)-lipid IV(A) | cytosol | 2.4.99.13 | - | -
Endotoxin Synthesis (palmitoleoyl ACP) | Cis-hexadec-9-enoyl-[acyl-carrier protein] (n-C16:1) + KDO(2)-lipid IV(A) -> Acyl carrier protein + KDO(2)-lipid IV(A) with palmitoleoyl | cytosol | - | - | -
Endotoxin Synthesis (myristoyl transferase) | KDO(2)-lipid IV(A) with palmitoleoyl + Myristoyl-ACP (n-C14:0ACP) -> Acyl carrier protein + Cold adapted KDO(2)-lipid (A) | cytosol | - | - | -
Lipid (cold) A transport via ABC system (periplasm) | ATP [cytosol] + H2O [cytosol] + Cold adapted KDO(2)-lipid (A) [cytosol] -> ADP [cytosol] + H+ [cytosol] + Phosphate [cytosol] + Cold adapted KDO(2)-lipid (A) [periplasm] | several | - | WP_051629513.1 | -
Cold lipid A transport via vector (periplasm to extracellular) | Cold adapted KDO(2)-lipid (A) [periplasm] -> Cold adapted KDO(2)-lipid (A) [extracellular space] | several | - | - | -
UDP-sugar hydrolase | H2O + UDP-2,3-bis(3-hydroxytetradecanoyl)glucosamine -> 2 H+ + 2,3-Bis(3-hydroxytetradecanoyl)-beta-D-glucosaminyl 1-phosphate + UMP | cytosol | 3.6.1.54 | - | -